One subsystem of AGORA2 Blautia torques ERR2230104, a genome-scale metabolic model of Blautia torques ERR2230104, version 2.01: 14 reactions and 11 genes.

1. 1-deoxy-D-xylulose 5-phosphate synthase, EC 4.1.3.37
   Glyceraldehyde 3-phosphate + H+ + Pyruvate => CO2 + 1-deoxy-D-xylulose 5-phosphate  (cytosol)
   Genes: ERR2230104.contigs.RAST.CDS.1589 or ERR2230104.contigs.RAST.CDS.1888 or ERR2230104.contigs.RAST.CDS.1588

2. 1-deoxy-D-xylulose reductoisomerase, reversible, EC 1.1.1.267
   1-deoxy-D-xylulose 5-phosphate + H+ + NADPH <=> 2-C-methyl-D-erythritol 4-phosphate + NADP+  (cytosol)
   Genes: ERR2230104.contigs.RAST.CDS.188

3. 2-C-methyl-D-erythritol 4-phosphate cytidylyltransferase, EC 2.7.7.60
   2-C-methyl-D-erythritol 4-phosphate + CTP + H+ => 4-(cytidine 5-diphospho)-2-C-methyl-D-erythritol + Diphosphate  (cytosol)
   Genes: ERR2230104.contigs.RAST.CDS.1753

4. 4-(cytidine 5-diphospho)-2-C-methyl-D-erythritol kinase, EC 2.7.1.148
   4-(cytidine 5-diphospho)-2-C-methyl-D-erythritol + ATP => 2-phospho-4-(cytidine 5-diphospho)-2-C-methyl-D-erythritol + ADP + H+  (cytosol)
   Genes: ERR2230104.contigs.RAST.CDS.394

5. 2-C-methyl-D-erythritol 2,4-cyclodiphosphate synthase, EC 4.6.1.12
   2-phospho-4-(cytidine 5-diphospho)-2-C-methyl-D-erythritol => 2-C-methyl-D-erythritol 2,4-cyclodiphosphate + CMP  (cytosol)
   Genes: ERR2230104.contigs.RAST.CDS.2389

6. 2C-methyl-D-erythritol 2,4 cyclodiphosphate dehydratase, EC 1.17.7.1
   2-C-methyl-D-erythritol 2,4-cyclodiphosphate + NADH => 1-hydroxy-2-methyl-2-(E)-butenyl 4-diphosphate + H2O + NAD+  (cytosol)
   Genes: ERR2230104.contigs.RAST.CDS.2440

7. 1-hydroxy-2-methyl-2-(E)-butenyl 4-diphosphate reductase (dmpp), EC 1.17.1.2
   1-hydroxy-2-methyl-2-(E)-butenyl 4-diphosphate + H+ + NADH => Dimethylallyl diphosphate + H2O + NAD+  (cytosol)
   Genes: ERR2230104.contigs.RAST.CDS.440 or ERR2230104.contigs.RAST.CDS.441

8. 4-hydroxy-3-methylbut-2-enyl diphosphate reductase (NADP), reversible, EC 1.17.1.2
   1-hydroxy-2-methyl-2-(E)-butenyl 4-diphosphate + H+ + NADPH <=> Dimethylallyl diphosphate + H2O + NADP+  (cytosol)
   Genes: ERR2230104.contigs.RAST.CDS.441 or ERR2230104.contigs.RAST.CDS.440

9. 1-hydroxy-2-methyl-2-(E)-butenyl 4-diphosphate reductase (ipdp), EC 1.17.1.2
   1-hydroxy-2-methyl-2-(E)-butenyl 4-diphosphate + H+ + NADH => H2O + Isopentenyl diphosphate + NAD+  (cytosol)
   Genes: ERR2230104.contigs.RAST.CDS.440 or ERR2230104.contigs.RAST.CDS.441

10. geranylgeranyltranstransferase, EC 2.5.1.81
   2-trans,6-trans,10-trans-geranylgeranyl diphosphate(3-) + Isopentenyl diphosphate => all-trans-Pentaprenyl diphosphate + Diphosphate  (cytosol)
   Genes: ERR2230104.contigs.RAST.CDS.432

11. trans-pentaprenyltranstransferase, EC 2.5.1.90
   Isopentenyl diphosphate + all-trans-Pentaprenyl diphosphate => all-trans-Hexaprenyl diphosphate + Diphosphate  (cytosol)
   Genes: ERR2230104.contigs.RAST.CDS.432

12. trans-hexaprenyltranstransferase, EC 2.5.1.30
   all-trans-Hexaprenyl diphosphate + Isopentenyl diphosphate => all-trans-Heptaprenyl diphosphate + Diphosphate  (cytosol)
   Genes: unknown gene and ERR2230104.contigs.RAST.CDS.432

13. all-trans-Heptaprenyltransferase, EC 2.5.1.90
   all-trans-Heptaprenyl diphosphate + Isopentenyl diphosphate => all-trans-Octaprenyl diphosphate + Diphosphate  (cytosol)

14. isopentenyl-diphosphateNAD(P)+ oxidoreductase, EC 1.17.1.2
   1-hydroxy-2-methyl-2-(E)-butenyl 4-diphosphate + H+ + NADPH => H2O + Isopentenyl diphosphate + NADP+  (cytosol)
   Genes: ERR2230104.contigs.RAST.CDS.441 or ERR2230104.contigs.RAST.CDS.440

Subsystem: Terpenoid backbone biosynthesis